Glutathione metabolism in Salmonella enterica subsp enterica serovar Enteritidis str CDC 2010K 1455
Subsystem of AGORA2 Salmonella enterica subsp enterica serovar Enteritidis str CDC 2010K 1455, a genome-scale metabolic model of Salmonella enterica subsp enterica serovar Enteritidis str CDC 2010K 1455, version 2.01. It holds 8 reactions and 12 genes.

reaction | equation | compartment | EC | gene rule | PMID
(5-Glutamyl)-peptide:amino-acid 5-glutamyltransferase | L-3-Cyanoalanine + L-glutamate + H+ ⇌ gamma-Glutamyl-beta-cyanoalanine + H2O | cytosol | 2.3.2.2 | SEEE1455_RS29670 | -
(5-Glutamyl)-peptide:amino-acid 5-glutamyltransferase | L-3-Cyanoalanine + L-glutamate + 2 H+ → gamma-Glutamyl-3-aminopropiononitrile + CO2 + H2O | cytosol | 2.3.2.2 | SEEE1455_RS29670 | -
Alanyl Aminopeptidase (Cys-Gly) | L-cysteinylglycine + H2O → L-cysteine + Glycine | cytosol | 3.4.11.1, 3.4.11.2, 3.4.11.23, 3.4.13.-, 3.4.13.18 | SEEE1455_RS25285 or SEEE1455_RS30285 or SEEE1455_RS40200 or SEEE1455_RS45505 or SEEE1455_RS31910 or SEEE1455_RS24685 or (SEEE1455_RS26300 or SEEE1455_RS31910) | -
Gamma-Glutamylcysteine Synthetase | ATP + L-cysteine + L-glutamate → ADP + gamma-L-Glutamyl-L-cysteine + H+ + phosphate | cytosol | 6.3.2.2 | SEEE1455_RS36580 | -
Glutathione Synthetase | ATP + gamma-L-Glutamyl-L-cysteine + Glycine → ADP + Reduced glutathione + H+ + phosphate | cytosol | 6.3.2.3 | SEEE1455_RS35200 | -
Glutathione Peroxidase | 2 Reduced glutathione + Hydrogen peroxide → Oxidized glutathione + 2 H2O | cytosol | 1.11.1.9 | SEEE1455_RS27155 | -
glutathione disulfide reductase | 2 Reduced glutathione + NADP+ ⇌ Oxidized glutathione + H+ + NADPH | cytosol | 1.8.1.7 | SEEE1455_RS29445 | -
Gamma-glutamyltransferase | L-cysteinylglycine + L-glutamate → Reduced glutathione + H2O | cytosol | 2.3.2.2 | SEEE1455_RS29670 | -

Genes: SEEE1455_RS29670, SEEE1455_RS25285, SEEE1455_RS30285, SEEE1455_RS40200, SEEE1455_RS45505, SEEE1455_RS31910, SEEE1455_RS24685, SEEE1455_RS26300, SEEE1455_RS36580, SEEE1455_RS27155, SEEE1455_RS29445, SEEE1455_RS35200